Valine, leucine, and isoleucine metabolism in Escherichia coli KTE214
Subsystem of AGORA2 Escherichia coli KTE214, a genome-scale metabolic model of Escherichia coli KTE214, version 2.01. It holds 32 reactions and 40 genes.

1. acyl-CoA dehydrogenase (Isobutiryl-CoA) (ACOADH2), EC 1.3.8.1
   2 isobutyryl-CoA(4-) + O2 → 2 2-Methylprop-2-enoyl-CoA + 2 Water  (cytosol)
   Genes: A173_RS18505

2. L-2-aminohexanedioate:L-cysteine:L-valine ligase (AMP-forming, valine-inverting) (AHCVL)
   L-2-aminoadipate(1-) + 3 ATP + L-cysteine + Water + L-valine ⇌ 3 AMP + delta(L-2-Aminoadipyl)-L-cysteinyl-D-valine + 3 proton + 3 Diphosphate  (cytosol)
   Genes: WP_000593255.1

3. (2S)-alpha-Leucine 2,3-aminomutase (ALAM)
   L-leucine ⇌ (3R)-beta-Leucine  (cytosol)
   Genes: A173_RS07630

4. dihydroxy-acid dehydratase (2,3-dihydroxy-3-methylbutanoate) (DHAD1), EC 4.2.1.9
   (R)-2,3-Dihydroxy-3-methylbutanoate → 3-methyl-2-oxobutanoate + Water  (cytosol)
   Genes: 1181760.3.171.peg

5. 3-methyl-2-oxobutanoate synthase (3MOBS), EC 2.3.3.13, 4.1.3.12
   3-Carboxy-3-hydroxy-4-methylpentanoate + Coenzyme A + proton ⇌ 3-methyl-2-oxobutanoate + Acetyl-CoA + Water  (cytosol)
   Genes: 1181760.3.1090.peg

6. Valine Transaminase (VALTA), EC 2.6.1.42, 2.6.1.6
   2-Oxoglutarate + L-valine ⇌ 3-methyl-2-oxobutanoate + L-glutamate  (cytosol)
   Genes: 1181760.3.170_18.peg

7. Valine-pyruvate aminotransferase, reversible (VPAMTr), EC 2.6.1.66
   Pyruvate + L-valine ⇌ 3-methyl-2-oxobutanoate + L-alanine  (cytosol)
   Genes: 1181760.3.5078.peg

8. Isoleucine Transaminase (ILETA), EC 2.6.1.42
   2-Oxoglutarate + L-isoleucine ⇌ 3-methyl-2-oxopentanoate + L-glutamate  (cytosol)
   Genes: 1181760.3.170_18.peg

9. 2-oxoisovalerate dehydrogenase (acylating; 3-methyl-2-oxopentanoate) (OIVD3), EC 1.2.1.25
   3-methyl-2-oxopentanoate + Coenzyme A + Nicotinamide adenine dinucleotide → 2-methylbutanoyl-CoA(4-) + Carbon dioxide + Nicotinamide adenine dinucleotide - reduced  (cytosol)

10. (S)-2-methylbutanoyl-CoA:oxygen 2,3-oxidoreductase (ACOAD20), EC 1.3.8.1
   2 2-methylbutanoyl-CoA(4-) + O2 → 2 2-methylcrotonoyl-CoA(4-) + 2 Water  (cytosol)
   Genes: A173_RS18505

11. Leucine Transaminase (LEUTA), EC 2.6.1.42, 2.6.1.6, 2.6.1.67
   2-Oxoglutarate + L-leucine ⇌ 4-methyl-2-oxopentanoate + L-glutamate  (cytosol)
   Genes: 1181760.3.170_18.peg

12. 2-oxoisovalerate dehydrogenase (acylating; 4-methyl-2-oxopentaoate) (OIVD1r), EC 1.2.1.25
   4-methyl-2-oxopentanoate + Coenzyme A + Nicotinamide adenine dinucleotide ⇌ Carbon dioxide + Isovaleryl-CoA + Nicotinamide adenine dinucleotide - reduced  (cytosol)

13. 3 hydroxyisobutyrate dehydrogenase (HIBD), EC 1.1.1.31
   3-hydroxy-2-methylpropanoate + Nicotinamide adenine dinucleotide → 2-methyl-3-oxopropanoate + proton + Nicotinamide adenine dinucleotide - reduced  (cytosol)
   Genes: A173_RS23395 or A173_RS07280

14. (2R,3S)-3-methylmalate:NAD+ oxidoreductase (IPMD2)
   D-erythro-3-Methylmalate + Nicotinamide adenine dinucleotide → 2-Oxobutanoate + Carbon dioxide + Nicotinamide adenine dinucleotide - reduced  (cytosol)
   Genes: 1181760.3.1089.peg

15. (S)-2-Aceto-2-hydroxybutanoate pyruvate-lyase (carboxylating) (ACHBPL), EC 2.2.1.6
   2-Oxobutanoate + Hydroxy ethyl Thiamin diphosphate ⇌ (S)-2-Aceto-2-hydroxybutanoate + Thiamine diphosphate  (cytosol)
   Genes: 1181760.3.1094_6.peg or 1181760.3.1095_7.peg or 1181760.3.1295_7.peg or 1181760.3.168_6.peg or 1181760.3.169_7.peg or 1181760.3.5201_7.peg or 1181760.3.5202_6.peg

16. (S)-2-Aceto-2-hydroxybutanoate isomerase (2AHBUTI), EC 1.1.1.86, 5.4.99.3
   (S)-2-Aceto-2-hydroxybutanoate ⇌ (R)-3-Hydroxy-3-methyl-2-oxopentanoate  (cytosol)
   Genes: (WP_000024951.1 or A173_RS23845) or (A173_RS23845 or WP_000024951.1)

17. (R)-2,3-Dihydroxy-3-methylpentanoate:NADP+ oxidoreductase (23DHMPO), EC 1.1.1.86
   (R)-2,3-Dihydroxy-3-methylpentanoate + Nicotinamide adenine dinucleotide phosphate ⇌ (R)-3-Hydroxy-3-methyl-2-oxopentanoate + proton + Nicotinamide adenine dinucleotide phosphate - reduced  (cytosol)
   Genes: (WP_000024951.1 or A173_RS23845) or (A173_RS23845 or WP_000024951.1)

18. ketol-acid reductoisomerase (2-Acetolactate) (KARA2), EC 1.1.1.86
   (S)-2-Aceto-2-hydroxybutanoate + proton + Nicotinamide adenine dinucleotide phosphate - reduced ⇌ (R)-2,3-Dihydroxy-3-methylpentanoate + Nicotinamide adenine dinucleotide phosphate  (cytosol)
   Genes: 1181760.3.174.peg

19. Dihydroxy-acid dehydratase (2,3-dihydroxy-3-methylpentanoate) (DHAD2), EC 4.2.1.9
   (R)-2,3-Dihydroxy-3-methylpentanoate → 3-methyl-2-oxopentanoate + Water  (cytosol)
   Genes: 1181760.3.171.peg

20. pyruvatethiamin diphosphate acetaldehydetransferase (ACLS_a), EC 2.2.1.6
   proton + Pyruvate + Thiamine diphosphate → Carbon dioxide + Hydroxy ethyl Thiamin diphosphate  (cytosol)
   Genes: ((A173_RS00405 or A173_RS19560 or A173_RS23875) and (A173_RS0125135 or A173_RS23870 or WP_001252744.1 or A173_RS00410 or A173_RS0125140 or A173_RS19555)) or A173_RS19365 or (WP_000751634.1 or WP_000168476.1 or WP_001315617.1)

21. 2-Acetolactate pyruvate-lyase (carboxylating) (ACLS_b), EC 2.2.1.6
   (S)-2-Acetolactate + Thiamine diphosphate ⇌ Hydroxy ethyl Thiamin diphosphate + Pyruvate  (cytosol)
   Genes: 1181760.3.1094_6.peg or 1181760.3.1095_7.peg or 1181760.3.1295_7.peg or 1181760.3.168_6.peg or 1181760.3.169_7.peg or 1181760.3.5201_7.peg or 1181760.3.5202_6.peg

22. acetolactate synthase (ACLS), EC 2.2.1.6
   proton + 2 Pyruvate → (S)-2-Acetolactate + Carbon dioxide  (cytosol)
   Genes: WP_000751634.1 or WP_000168476.1 or WP_001315617.1

23. (S)-2-Acetolactate isomerase (ALACI), EC 5.4.99.3, 1.1.1.86
   (S)-2-Acetolactate ⇌ 2-Oxo-3-hydroxyisovalerate  (cytosol)
   Genes: 1181760.3.174.peg

24. ketol-acid reductoisomerase (2,3-dihydroxy-3-methylbutanoate) (KARA3), EC 1.1.1.86
   (R)-2,3-Dihydroxy-3-methylbutanoate + Nicotinamide adenine dinucleotide phosphate ⇌ 2-Oxo-3-hydroxyisovalerate + proton + Nicotinamide adenine dinucleotide phosphate - reduced  (cytosol)
   Genes: 1181760.3.174.peg

25. ketol-acid reductoisomerase (2,3-dihydroxy-3-methylbutanoate) (KARA1), EC 1.1.1.86
   (R)-2,3-Dihydroxy-3-methylbutanoate + Nicotinamide adenine dinucleotide phosphate ⇌ (S)-2-Acetolactate + proton + Nicotinamide adenine dinucleotide phosphate - reduced  (cytosol)
   Genes: 1181760.3.174.peg

26. Lipoamide synthase (LPAMS), EC 1.2.4.1
   S-Acetyldihydrolipoamide + Thiamine diphosphate → Hydroxy ethyl Thiamin diphosphate + lipoamide  (cytosol)
   Genes: A173_RS19365

27. 3-isopropylmalate dehydrogenase (EC 1.1.1.85) (IPMDr)
   3-Carboxy-2-hydroxy-4-methylpentanoate + Nicotinamide adenine dinucleotide ⇌ 3-Carboxy-4-methyl-2-oxopentanoate + proton + Nicotinamide adenine dinucleotide - reduced  (cytosol)
   Genes: 1181760.3.1089.peg

28. 2-Oxo-4-methyl-3-carboxypentanoate decarboxylation (OMCDC), EC 1.1.1.85
   3-Carboxy-4-methyl-2-oxopentanoate + proton → 4-methyl-2-oxopentanoate + Carbon dioxide  (cytosol)

29. 3-isopropylmalate dehydratase (IPPMIa), EC 4.2.1.33
   3-Carboxy-2-hydroxy-4-methylpentanoate ⇌ 2-Isopropylmaleate + Water  (cytosol)
   Genes: 1181760.3.1087_16.peg or 1181760.3.1088_15.peg

30. 2-isopropylmalate hydratase (IPPMIb), EC 4.2.1.33
   2-Isopropylmaleate + Water ⇌ 3-Carboxy-3-hydroxy-4-methylpentanoate  (cytosol)
   Genes: 1181760.3.1087_16.peg or 1181760.3.1088_15.peg

31. 2-Methylacetyl-CoA thiolase (MACCOAT), EC 2.3.1.16
   2-methylacetoacetyl-CoA(4-) + Coenzyme A → Acetyl-CoA + Propanoyl-CoA  (cytosol)
   Genes: WP_000438745.1 or A173_RS07275 or WP_000531944.1 or A173_RS23400

32. (2R,3S)-2-methylmalyl-CoA hydro-lyase (2-methylfumaryl-CoA-forming) (MMCOAHL)
   L-erythro-3-Methylmalyl-CoA ⇌ Water + proton + Mesaconyl-CoA  (cytosol)
   Genes: A173_RS07280 or A173_RS23395 or WP_001059069.1

Genes: WP_000024951.1, A173_RS23845, 1181760.3.1090.peg, 1181760.3.1094_6.peg, 1181760.3.1095_7.peg, 1181760.3.1295_7.peg, 1181760.3.168_6.peg, 1181760.3.169_7.peg, 1181760.3.5201_7.peg, 1181760.3.5202_6.peg, WP_000751634.1, WP_000168476.1, WP_001315617.1, A173_RS00405, A173_RS19560, A173_RS23875, A173_RS0125135, A173_RS23870, WP_001252744.1, A173_RS00410, A173_RS0125140, A173_RS19555, A173_RS19365, A173_RS18505, WP_000593255.1, 1181760.3.174.peg, A173_RS07630, 1181760.3.171.peg, A173_RS23395, A173_RS07280, 1181760.3.170_18.peg, 1181760.3.1089.peg, 1181760.3.1087_16.peg, 1181760.3.1088_15.peg, WP_000438745.1, A173_RS07275, WP_000531944.1, A173_RS23400, WP_001059069.1, 1181760.3.5078.peg